beta-Alanine metabolism in Lacticaseibacillus casei
Subsystem of Lactobacillus casei strain DPC6800 (Tjmoutinho/Lactobacillus), a genome-scale metabolic model of Lacticaseibacillus casei. It holds 3 reactions and 4 genes.
The model file names no subsystems; reactions are grouped by the subsystem or pathway that their identifiers have in BiGG, VMH, KEGG or MetaCyc, so a group may be only a fragment of its pathway.

1. N-Acetyl-beta-alanine amidohydrolase, EC 3.5.1.21
   H2O + N-Acetyl-beta-alanine <=> Acetate + beta-Alanine  (cytosol)
   Genes: 1582__SBML_DOT/SBML_DOT__peg_._26 or 1582__SBML_DOT/SBML_DOT__peg_._2887

2. 3-aminopropanal:NAD+ oxidoreductase, EC 1.2.1.-, 1.2.1.19, 1.2.1.3
   NADH + 2 H+ + beta-Alanine <=> H2O + NAD + 3-Aminopropanal  (cytosol)
   Genes: 1582__SBML_DOT/SBML_DOT__peg_._1132

3. beta-alanyl-CoA ammonia-lyase (acryloyl-CoA-forming), EC 4.3.1.6
   beta-Alanyl-CoA <=> NH3 + Acrylyl-CoA  (cytosol)
   Genes: 1582__SBML_DOT/SBML_DOT__peg_._1020